244362.0 (lanl/friendlyNets): Pyrimidine metabolism
Organism: Ruminococcus sp. YE71
40 reactions and 31 genes.
The model file names no subsystems; reactions are grouped by the subsystem or pathway that their identifiers have in BiGG, VMH, KEGG or MetaCyc, so a group may be only a fragment of its pathway.

reaction | equation | compartment | EC | gene rule | PMID
rxn00364_c0: ATP:CMP phosphotransferase | ATP + CMP + H+ ⇌ ADP + CDP | cytosol | 2.7.4.14, 2.7.4.25 | SFW39957.1 or SFW25594.1 or SFW35365.1 or SFW44216.1 or SFW46294.1 or SFW45142.1 | -
rxn01219_c0: ATP:dCMP phosphotransferase | dCMP + ATP + H+ ⇌ dCDP + ADP | cytosol | 2.7.4.14, 2.7.4.25 | SFW39957.1 or SFW25594.1 or SFW35365.1 or SFW44216.1 or SFW46294.1 or SFW45142.1 | -
rxn01705_c0: dCTP:cytidine 5'-phosphotransferase | dCTP + Cytidine ⇌ CMP + H+ + dCDP | cytosol | 2.7.1.48 | SFW28901.1 | -
rxn01674_c0: dCTP:uridine 5'-phosphotransferase | Uridine + dCTP ⇌ H+ + UMP + dCDP | cytosol | 2.7.1.48 | SFW28901.1 | -
rxn01129_c0: dATP:uridine 5'-phosphotransferase | dATP + Uridine ⇌ dADP + H+ + UMP | cytosol | 2.7.1.48 | SFW28901.1 | -
rxn01370_c0: dGTP:uridine 5'-phosphotransferase | dGTP + Uridine ⇌ H+ + UMP + dGDP | cytosol | 2.7.1.48 | SFW28901.1 | -
rxn00119_c0: ATP:UMP phosphotransferase | ATP + H+ + UMP ⇌ ADP + UDP | cytosol | 2.7.4.14, 2.7.4.22, 2.7.4.4 | SFW33408.1 | -
rxn01679_c0: dUTP:uridine 5'-phosphotransferase | Uridine + dUTP ⇌ H+ + UMP + dUDP | cytosol | 2.7.1.48 | SFW28901.1 | -
rxn01706_c0: dUTP:cytidine 5'-phosphotransferase | dUTP + Cytidine ⇌ dUDP + CMP + H+ | cytosol | 2.7.1.48 | SFW28901.1 | -
rxn01510_c0: dGTP:cytidine 5'-phosphotransferase | dGTP + Cytidine ⇌ CMP + H+ + dGDP | cytosol | 2.7.1.48 | SFW28901.1 | -
rxn01128_c0: dATP:cytidine 5'-phosphotransferase | dATP + Cytidine ⇌ CMP + H+ + dADP | cytosol | 2.7.1.48 | SFW28901.1 | -
rxn01217_c0: dCMP aminohydrolase | H2O + H+ + dCMP → dUMP + NH3 | cytosol | 3.5.4.12 | SFW26484.1 | -
rxn01520_c0: 5,10-Methylenetetrahydrofolate:dUMP C-methyltransferase | 5-10-Methylenetetrahydrofolate + dUMP → dTMP + Dihydrofolate | cytosol | 2.1.1.45 | - | -
rxn01513_c0: ATP:dTMP phosphotransferase | ATP + H+ + dTMP → ADP + dTDP | cytosol | 2.7.4.12, 2.7.4.13, 2.7.4.9 | - | -
rxn01512_c0: ATP:dTDP phosphotransferase | ATP + dTDP → ADP + TTP | cytosol | 2.7.4.6 | - | -
rxn01516_c0: dTTP:uridine 5'-phosphotransferase | Uridine + TTP → H+ + UMP + dTDP | cytosol | 2.7.1.48 | SFW28901.1 | -
rxn01515_c0: dTTP:cytidine 5'-phosphotransferase | TTP + Cytidine → CMP + H+ + dTDP | cytosol | 2.7.1.48 | SFW28901.1 | -
rxn01465_c0: (S)-Dihydroorotate amidohydrolase | S-Dihydroorotate + H2O ⇌ N-Carbamoyl-L-aspartate + H+ | cytosol | 3.5.2.3 | SFW20263.1 | -
rxn00714_c0: P1,P4-bis(5'-uridyl)-tetraphosphate uridylohydrolase | UppppU + H2O → UTP + H+ + UMP | cytosol | 3.6.1.17 | SFW23243.1 | -
rxn00463_c0: Uridine triphosphate pyrophosphohydrolase | H2O + UTP → PPi + 2 H+ + UMP | cytosol | 3.6.1.19, 3.6.1.8 | SFW29687.1 | -
rxn00712_c0: UTP:uridine 5'-phosphotransferase | UTP + Uridine → UDP + H+ + UMP | cytosol | 2.7.1.48 | SFW28901.1 | -
rxn00412_c0: UTP:L-glutamine amido-ligase (ADP-forming) | H2O + ATP + L-Glutamine + UTP → ADP + Phosphate + L-Glutamate + CTP + 2 H+ | cytosol | 6.3.4.2 | SFW48831.1 | -
rxn05235_c0: 2'-Deoxyuridine 5'-triphosphate:oxydized-thioredoxin 2'-oxidoreductase | trdrd + CTP → trdox + H2O + dCTP | cytosol | 1.17.4.2 | SFW41658.1 or SFW31825.1 or SFW24339.1 | -
rxn05059_c0: dCTP aminohydrolase (dUMP-forming) | 2 H2O + dCTP → PPi + NH3 + H+ + dUMP | cytosol | 3.5.4.30 | SFW30132.1 | -
rxn05289_c0: NADPH:oxidized-thioredoxin oxidoreductase | NADPH + H+ + trdox ⇌ NADP + trdrd | cytosol | 1.6.4.5, 1.8.1.9 | SFW16788.1 | -
rxn05236_c0: 2'-Deoxyuridine 5'-triphosphate:oxydized-thioredoxin 2'-oxidoreductase | UTP + trdrd → H2O + dUTP + trdox | cytosol | 1.17.4.2 | SFW41658.1 or SFW31825.1 or SFW24339.1 | -
rxn01519_c0: dUTP nucleotidohydrolase | H2O + dUTP → PPi + 2 H+ + dUMP | cytosol | 3.6.1.19, 3.6.1.23 | SFW22827.1 | -
rxn00367_c0: CTP diphosphohydrolase (diphosphate-forming) | H2O + CTP → PPi + CMP + 2 H+ | cytosol | 3.6.1.-, 3.6.1.65, 3.6.1.8 | SFW29687.1 | -
rxn00410_c0: UTP:ammonia ligase(ADP-forming) | ATP + NH3 + UTP → ADP + Phosphate + CTP + 2 H+ | cytosol | 6.3.4.2 | SFW48831.1 | -
rxn00414_c0: hydrogen-carbonate:L-glutamine amido-ligase (ADP-forming, carbamate-phosphorylating) | H2O + 2 ATP + L-Glutamine + H2CO3 → 2 ADP + Phosphate + L-Glutamate + 2 H+ + Carbamoylphosphate | cytosol | 6.3.5.5 | SFW30193.1 and SFW30188.1 | -
rxn01018_c0: Carbamoyl-phosphate:L-aspartate carbamoyltransferase | L-Aspartate + Carbamoylphosphate → Phosphate + H+ + N-Carbamoyl-L-aspartate | cytosol | 2.1.3.2 | SFW23190.1 or SFW26203.1 | -
rxn01361_c0: (S)-dihydroorotate:NAD+ oxidoreductase | NAD + S-Dihydroorotate ⇌ NADH + H+ + Orotate | cytosol | 1.3.1.14, 1.3.3.2 | SFW14569.1 or SFW14558.1 | -
rxn01362_c0: Orotidine-5'-phosphate:diphosphate phospho-alpha-D-ribosyl-transferase | Orotate + PRPP → PPi + H+ + Orotidylic acid | cytosol | 2.4.2.10 | SFW14734.1 | -
rxn00710_c0: orotidine-5'-phosphate carboxy-lyase (UMP-forming) | Orotidylic acid + H+ → UMP + CO2 | cytosol | 4.1.1.23 | SFW20276.1 | -
rxn01800_c0: Deoxycytidine aminohydrolase | Deoxycytidine + H2O + H+ → Deoxyuridine + NH3 | cytosol | 3.5.4.14, 3.5.4.5 | SFW33584.1 | -
rxn01799_c0: deoxyuridine:orthophosphate 2-deoxy-D-ribosyltransferase | Phosphate + Deoxyuridine ⇌ Uracil + deoxyribose-1-phosphate | cytosol | 2.4.2.1, 2.4.2.23, 2.4.2.3 | SFW39849.1 | -
rxn00711_c0: UMP:diphosphate phospho-alpha-D-ribosyltransferase | Uracil + PRPP → PPi + H+ + UMP | cytosol | 2.4.2.9 | SFW26847.1 | -
rxn01366_c0: Uridine:phosphate alpha-D-ribosyltransferase | Phosphate + Uridine ⇌ Uracil + Ribose 1-phosphate | cytosol | 2.4.2.2, 2.4.2.3 | SFW24346.1 | -
rxn01368_c0: Cytidine aminohydrolase | H2O + H+ + Cytidine → NH3 + Uridine | cytosol | 3.5.4.5 | SFW33584.1 | -
rxn00117_c0: ATP:UDP phosphotransferase | ATP + UDP → ADP + UTP | cytosol | 2.7.4.6 | - | -